Model Exported from COBRA Toolbox (emilpaulitz/PCM): genome-scale metabolic model of Arabidopsis thaliana
File Camellia_sinensis.pcm.v2.xml in the GitHub repository emilpaulitz/PCM.

The model has 1216 reactions, 955 metabolites and 907 genes. Metabolites by compartment: chloroplast 645, cytosol 105, chloroplastMembrane 96, plastoglobuli 96, outerChloroplastEnvelopeMembrane 12, thylakoidLumen 1.

Subsystems (reactions, genes):
- SLIME pseudo reaction: 210, 0
- transport: 113, 7
- export: 80, 0
- Reactions with no subsystem: 69, 62
- fatty acid synthesis: 42, 23
- Nucleotide metabolism: 40, 41
- import: 38, 0
- 2-Oxocarboxylic acid metabolism: 37, 49
- Carotenoid metabolism: 32, 10
- Pyrimidine metabolism: 30, 152
- Purine metabolism: 28, 43
- galactolipid synthesis, prokaryotic pathway: 26, 4
- exchange: 26, 0
- porphyrin and chlorophyll metabolism: 23, 27
- Alanine, aspartate and glutamate metabolism: 22, 36
- Arginine and proline metabolism: 22, 29
- Cysteine and methionine metabolism: 21, 24
- Aminoacyl-tRNA biosynthesis: 21, 15
- Calvin-Benson cycle: 19, 33
- terpenoid backbone biosynthesis: 19, 26
- Pyruvate metabolism: 18, 18
- Starch and sucrose metabolism: 18, 28
- Ubiquinone and other terpenoid-quinone biosynthesis: 18, 14
- Valine, leucine and isoleucine biosynthesis: 17, 23
- Glycine, serine and threonine metabolism: 16, 26
- Thiamine metabolism: 16, 10
- pseudo reaction: 15, 1
- Selenocompound metabolism: 15, 13
- Glycolysis / Gluconeogenesis: 12, 34
- Riboflavin metabolism: 12, 3
- Nicotinate and nicotinamide metabolism: 12, 42
- Phenylalanine, tyrosine and tryptophan biosynthesis: 12, 18
- Phylloquinone biosynthesis: 11, 4
- MetaCyc:Calvin-Benson-Bassham cycle: 10, 24
- Histidine metabolism: 10, 8
- MetaCyc:L-histidine biosynthesis: 10, 8
- galactolipid synthesis, eukaryotic pathway: 10, 3
- Glyoxylate and dicarboxylate metabolism: 9, 13
- MetaCyc:gluconeogenesis I: 9, 17
- MetaCyc:glycolysis I (from glucose 6-phosphate): 9, 21
- Fructose and mannose metabolism: 9, 24
- Pentose phosphate pathway: 9, 8
- MetaCyc:methylerythritol phosphate pathway II: 9, 9
- Vitamin B6 metabolism: 9, 3
- Nitrogen metabolism: 8, 6
- Glutathione metabolism: 8, 8
- MetaCyc:glycolysis II (from fructose 6-phosphate): 8, 20
- MetaCyc:L-arginine biosynthesis II (acetyl cycle): 8, 16
- MetaCyc:vitamin E biosynthesis (tocopherols): 8, 5
- Strigol biosynthesis: 8, 4
- Lightreactions: 7, 71
- MetaCyc:L-citrulline biosynthesis: 7, 7
- Lysine biosynthesis: 7, 7
- MetaCyc:L-lysine biosynthesis VI: 7, 9
- MetaCyc:Rubisco shunt: 7, 19
- MetaCyc:glycolysis IV: 7, 17
- Sulfur metabolism: 7, 6
- photorespiration: 7, 12
- Oxidative phosphate pentose cycle: 7, 14
- Pantothenate and CoA biosynthesis: 7, 6
- Shikimate Pathway: 7, 9
- IMP synthesis: 7, 6
- MetaCyc:pyridoxal 5'-phosphate salvage II (plants): 7, 2
- MetaCyc:2-carboxy-1,4-naphthoquinol biosynthesis: 7, 6
- MetaCyc:serotonin and melatonin biosynthesis II: 7, 2
- MetaCyc:TCA cycle variation V (plant): 6, 10
- MetaCyc:NAD de novo biosynthesis I: 6, 6
- MetaCyc:sucrose biosynthesis I (from photosynthesis): 6, 18
- MetaCyc:L-leucine biosynthesis: 6, 7
- MetaCyc:methylerythritol phosphate pathway I: 6, 7
- lipid remodeling, cold stress: 6, 0
- terpenoid backbone biosynthesis, MEP/DOXP pathway: 6, 4
- THF biosynthesis: 6, 0
- MetaCyc:pyridoxal 5'-phosphate salvage I: 6, 2
- MetaCyc:1,4-dihydroxy-2-naphthoate biosynthesis II (plants): 6, 5
- MetaCyc:vitamin E biosynthesis (tocotrienols): 6, 4
- Diterpenoid biosynthesis: 6, 6
- Galactose metabolism: 6, 6
- MetaCyc:L-valine biosynthesis: 5, 4
- MetaCyc:L-Ndelta-acetylornithine biosynthesis: 5, 4
- MetaCyc:flavin biosynthesis I (bacteria and plants): 5, 2
- MetaCyc:L-tryptophan biosynthesis: 5, 12
- MetaCyc:urea cycle: 5, 5
- MetaCyc:chorismate biosynthesis from 3-dehydroquinate: 5, 1
- ABA precursors: 5, 2
- starch synthesis: 5, 11
- starch degradation: 5, 3
- glycerolipid metabolism: 5, 7
- MetaCyc:NAD salvage (plants): 5, 36
- Plastoquinone biosynthesis: 5, 10
- MetaCyc:pyrimidine deoxyribonucleotides de novo biosynthesis I: 5, 3
- MetaCyc:pyrimidine deoxyribonucleotides de novo biosynthesis II: 5, 3
- Porphyrin metabolism: 5, 10
- chlorophyll degradation: 5, 3
- MetaCyc:nitrogen remobilization from senescing leaves: 4, 7
- Water-water cycle: 4, 47
- MetaCyc:TCA cycle II (plants and fungi): 4, 10
- glycerophospholipid metabolism: 4, 7
- Inositol phosphate metabolism: 4, 4
- MetaCyc:5-aminoimidazole ribonucleotide biosynthesis I: 4, 4
- MetaCyc:L-arginine biosynthesis I (via L-ornithine): 4, 5
- MetaCyc:inosine-5'-phosphate biosynthesis II: 4, 2
- MetaCyc:photorespiration I: 4, 6
- MetaCyc:photorespiration III: 4, 6
- MetaCyc:tetrapyrrole biosynthesis I (from glutamate): 4, 4
- MetaCyc:L-ornithine biosynthesis I: 4, 8
- MetaCyc:GDP-mannose biosynthesis: 4, 8
- MetaCyc:sucrose biosynthesis II: 4, 12
- MetaCyc:heme b biosynthesis I (aerobic): 4, 9
- MetaCyc:D-galactose degradation I (Leloir pathway): 4, 4
- MetaCyc:stachyose degradation: 4, 6
- cytokinin biosynthesis: 4, 0
- Butanoate metabolism: 4, 12
- C5-Branched dibasic acid metabolism: 4, 12
- MetaCyc:thiamine diphosphate biosynthesis IV (eukaryotes): 4, 2
- MetaCyc:NAD salvage pathway V (PNC V cycle): 4, 35
- MetaCyc:Inorganic Nitrogen Assimilation: 3, 7
- MetaCyc:adenosine ribonucleotides de novo biosynthesis: 3, 0
- MetaCyc:L-ornithine biosynthesis II: 3, 3
- MetaCyc:L-proline biosynthesis I (from L-glutamate): 3, 0
- MetaCyc:reactive oxygen species degradation: 3, 3
- MetaCyc:pentose phosphate pathway (oxidative branch) I: 3, 7
- MetaCyc:gamma-glutamyl cycle (plant pathway): 3, 4
- MetaCyc:pentose phosphate pathway (non-oxidative branch) I: 3, 8
- MetaCyc:ornithine-citrulline shuttle: 3, 8
- MetaCyc:L-phenylalanine biosynthesis II: 3, 3
- MetaCyc:starch biosynthesis: 3, 10
- MetaCyc:3,8-divinyl-chlorophyllide a biosynthesis I (aerobic, light-dependent): 3, 7
- MetaCyc:L-arginine degradation VI (arginase 2 pathway): 3, 4
- MetaCyc:L-methionine biosynthesis II: 3, 1
- MetaCyc:S-adenosyl-L-methionine salvage II: 3, 4
- MetaCyc:assimilatory sulfate reduction II: 3, 8
- sulfur assimilation: 3, 8
- MetaCyc:assimilatory sulfate reduction IV: 3, 10
- MetaCyc:D-galactose detoxification: 3, 6
- lysine synthesis: 3, 5
- diacylglycerol synthesis, chloroplast: 3, 0
- phosphatidylglycerol synthesis, chloroplast: 3, 3
- MetaCyc:NAD(P)/NADPH interconversion: 3, 8
- MetaCyc:pyrimidine ribonucleosides salvage I: 3, 4
- MetaCyc:pyrimidine deoxyribonucleotide phosphorylation: 3, 3
- MetaCyc:phytyl diphosphate biosynthesis: 3, 10
- MetaCyc:phylloquinol biosynthesis: 3, 3
- MetaCyc:guanosine ribonucleotides de novo biosynthesis: 3, 9
- Biosynthesis of various nucleotide sugars: 3, 4
- MetaCyc:thiazole component of thiamine diphosphate biosynthesis III: 3, 1
- MetaCyc:uracil degradation I (reductive): 3, 1
- Cyanoamino acid metabolism: 3, 10
- MetaCyc:L-glutamate degradation IV: 3, 12
- HCN detoxification: 3, 6
- MetaCyc:5-deoxystrigol biosynthesis: 3, 3
- 5'-Deoxyadenosine salvage: 3, 1
- MetaCyc:ammonia assimilation cycle II: 2, 7
- MetaCyc:glutamate-glutamine shuttle: 2, 7
- MetaCyc:ammonia assimilation cycle I: 2, 7
- MetaCyc:glutathione-peroxide redox reactions: 2, 2
- MetaCyc:L-alanine degradation II (to D-lactate): 2, 5
- MetaCyc:superoxide radicals degradation: 2, 2
- MetaCyc:glyoxylate cycle: 2, 4
- MetaCyc:L-homoserine biosynthesis: 2, 3
- MetaCyc:glutathione biosynthesis: 2, 2
- Glucosinolate biosynthesis: 2, 0
- Valine, leucine and isoleucine degradation: 2, 0
- MetaCyc:L-citrulline degradation: 2, 2
- MetaCyc:UMP biosynthesis I: 2, 3
- MetaCyc:L-serine biosynthesis I: 2, 7
- MetaCyc:L-tyrosine biosynthesis II: 2, 2
- MetaCyc:3-dehydroquinate biosynthesis I: 2, 8
- MetaCyc:sucrose degradation II (sucrose synthase): 2, 3
- MetaCyc:L-proline biosynthesis III (from L-ornithine): 2, 3
- MetaCyc:seleno-amino acid biosynthesis (plants): 2, 3
- MetaCyc:beta-carotene biosynthesis: 2, 1
- MetaCyc:L-isoleucine biosynthesis I (from threonine): 2, 2
- MetaCyc:neoxanthin biosynthesis: 2, 1
- MetaCyc:zeaxanthin biosynthesis: 2, 1
- MetaCyc:sulfate activation for sulfonation: 2, 9
- MetaCyc:glucose and glucose-1-phosphate degradation: 2, 2
- NAD synthesis: 2, 1
- lysophosphatidic acid synthesis, chloroplast: 2, 0
- phosphatidic acid synthesis, chloroplast: 2, 0
- sulfolipid synthesis, prokaryotic pathway: 2, 3
- sulfolipid synthesis, eukaryotic pathway: 2, 2
- MetaCyc:trans, trans-farnesyl diphosphate biosynthesis: 2, 0
- MetaCyc:alpha-carotene biosynthesis: 2, 2
- MetaCyc:4-aminobenzoate biosynthesis I: 2, 0
- MetaCyc:tetrahydrofolate biosynthesis II: 2, 0
- MetaCyc:pyrimidine ribonucleotides interconversion: 2, 2
- MetaCyc:L-tyrosine degradation I: 2, 6
- MetaCyc:pyrimidine salvage pathway: 2, 3
- MetaCyc:myo-inositol biosynthesis: 2, 2
- MetaCyc:hydroxymethylpyrimidine salvage: 2, 2
- MetaCyc:4-amino-2-methyl-5-diphosphomethylpyrimidine biosynthesis I: 2, 2
- MetaCyc:trans-lycopene biosynthesis II (oxygenic phototrophs and green sulfur bacteria): 2, 2
- MetaCyc:L-arginine degradation I (arginase pathway): 2, 4
- Salicylic acid biosynthesis: 2, 2
- MetaCyc:trehalose biosynthesis I: 2, 14
- MetaCyc:putrescine biosynthesis I: 2, 3
- MetaCyc:homocysteine and cysteine interconversion: 2, 5
- MetaCyc:1D-myo-inositol hexakisphosphate biosynthesis III (Spirodela polyrrhiza): 2, 0
- MetaCyc:pyrimidine deoxyribonucleosides salvage: 2, 2
- Ascorbate and aldarate metabolism: 2, 1
- MetaCyc:phytochromobilin biosynthesis: 2, 4
- Monoterpenoid biosynthesis: 2, 2
- MetaCyc:ent-kaurene biosynthesis I: 2, 2
- MetaCyc:D-serine degradation: 2, 1
- MetaCyc:L-methionine degradation I (to L-homocysteine): 2, 4
- MetaCyc:UTP and CTP dephosphorylation I: 2, 3
- MetaCyc:adenosine nucleotides degradation I: 2, 4
- MetaCyc:pseudouridine degradation: 2, 9
- MetaCyc:4-aminobutanoate degradation I: 2, 5
- MetaCyc:cyanide detoxification I: 2, 6
- MetaCyc:L-glutamate biosynthesis V: 1, 2
- MetaCyc:L-glutamate biosynthesis IV: 1, 2
- MetaCyc:L-glutamine degradation I: 1, 2
- MetaCyc:L-alanine biosynthesis II: 1, 4
- MetaCyc:L-alanine degradation III: 1, 4
- MetaCyc:malate-oxaloacetate shuttle II: 1, 2
- MetaCyc:L-aspartate biosynthesis: 1, 1
- MetaCyc:L-aspartate degradation I: 1, 1
- MetaCyc:L-phenylalanine degradation III: 1, 1
- MetaCyc:glycerol-3-phosphate shuttle: 1, 2
- MetaCyc:L-cysteine biosynthesis I: 1, 2
- MetaCyc:L-leucine degradation I: 1, 0
- MetaCyc:mevalonate pathway I (eukaryotes and bacteria): 1, 1
- MetaCyc:photosynthesis light reactions I (plastocyanin): 1, 3
- MetaCyc:L-valine degradation I: 1, 0
- MetaCyc:L-threonine biosynthesis: 1, 1
- Fatty acid metabolism: 1, 0
- MetaCyc:UDP-N-acetyl-D-glucosamine biosynthesis II: 1, 1
- MetaCyc:sucrose degradation III (sucrose invertase): 1, 1
- MetaCyc:gallate biosynthesis: 1, 0
- MetaCyc:L-proline degradation I: 1, 0
- MetaCyc:violaxanthin, antheraxanthin and zeaxanthin interconversion: 1, 0
- MetaCyc:abscisic acid biosynthesis: 1, 1
- MetaCyc:CO2 fixation into oxaloacetate (anaplerotic): 1, 0
- MetaCyc:cyanate degradation: 1, 0
- UMP synthesis: 1, 2
- MetaCyc:L-glutamine biosynthesis I: 1, 5
- glutamine synthesis: 1, 5
- THF recycling: 1, 1
- MetaCyc:nitrate reduction II (assimilatory): 1, 1
- nitrate assimilation: 1, 1
- MetaCyc:GDP-alpha-D-glucose biosynthesis: 1, 2
- MetaCyc:UDP-alpha-D-glucose biosynthesis: 1, 2
- MetaCyc:dTDP-beta-L-rhamnose biosynthesis: 1, 2
- pyrophosphate recycling: 1, 0
- PRPP synthesis: 1, 3
- pyruvate decarboxylation: 1, 3
- MetaCyc:UDP-alpha-D-galactose biosynthesis: 1, 0
- UDP-galactose synthesis: 1, 0
- CDP-diacylglycerol synthesis, chloroplast: 1, 0
- phosphatidylglycerophosphate synthesis, chloroplast: 1, 1
- MetaCyc:sulfoquinovosyl diacylglycerol biosynthesis: 1, 0
- lipid remodeling, heat shock stress: 1, 0
- MetaCyc:geranyl diphosphate biosynthesis: 1, 0
- MetaCyc:polyisoprenoid biosynthesis: 1, 0
- MetaCyc:geranylgeranyl diphosphate biosynthesis: 1, 0
- MetaCyc:plaunotol biosynthesis: 1, 0
- Redox cofactors: 1, 1
- MetaCyc:lutein biosynthesis: 1, 1
- MetaCyc:L-asparagine biosynthesis I: 1, 0
- MetaCyc:trans-zeatin biosynthesis: 1, 0
- MetaCyc:UTP and CTP de novo biosynthesis: 1, 1
- MetaCyc:adenine and adenosine salvage II: 1, 1
- MetaCyc:S-methyl-5-thio-alpha-D-ribose 1-phosphate degradation I: 1, 1
- MetaCyc:ethanol degradation II: 1, 1
- MetaCyc:3-(4-hydroxyphenyl)pyruvate biosynthesis: 1, 5
- MetaCyc:gamma-glutamyl cycle: 1, 2
- MetaCyc:glutathione degradation: 1, 2
- MetaCyc:guanosine deoxyribonucleotides de novo biosynthesis I: 1, 3
- MetaCyc:purine deoxyribonucleosides salvage: 1, 3
- MetaCyc:methylglyoxal degradation I: 1, 1
- MetaCyc:methylglyoxal degradation VIII: 1, 1
- MetaCyc:glycine betaine biosynthesis III (plants): 1, 1
- MetaCyc:selenate reduction: 1, 4
- Carotenoid biosynthesis: 1, 1
- MetaCyc:nonaprenyl diphosphate biosynthesis I: 1, 2
- MetaCyc:nonaprenyl diphosphate biosynthesis II: 1, 2
- MetaCyc:putrescine biosynthesis III: 1, 1
- MetaCyc:CMP phosphorylation: 1, 1
- MetaCyc:salicylate biosynthesis I: 1, 2
- MetaCyc:salicylate biosynthesis II: 1, 2
- MetaCyc:pyrimidine nucleobases salvage I: 1, 1
- MetaCyc:putrescine biosynthesis II: 1, 2
- MetaCyc:acetyl-CoA biosynthesis from citrate: 1, 0
- MetaCyc:sulfite oxidation IV (sulfite oxidase): 1, 0
- Benzoate degradation: 1, 0
- Degradation of aromatic compounds: 1, 0
- Dioxin degradation: 1, 0
- Xylene degradation: 1, 0
- MetaCyc:L-glutamate degradation I: 1, 1
- Tryptophan metabolism: 1, 2
- MetaCyc:monoterpene biosynthesis: 1, 1
- MetaCyc:NADH repair (eukaryotes): 1, 1
- MetaCyc:NADPH repair (eukaryotes): 1, 1
- MetaCyc:S-adenosyl-L-methionine biosynthesis: 1, 2
- MetaCyc:ethene biosynthesis I (plants): 1, 2
- MetaCyc:adenine and adenosine salvage VI: 1, 7
- MetaCyc:guanosine nucleotides degradation I: 1, 3
- MetaCyc:guanosine nucleotides degradation II: 1, 3
- MetaCyc:hexaprenyl diphosphate biosynthesis: 1, 13
- MetaCyc:heptaprenyl diphosphate biosynthesis: 1, 13
- MetaCyc:plastoquinol-9 biosynthesis I: 1, 1
- MetaCyc:octaprenyl diphosphate biosynthesis: 1, 13
- MetaCyc:pyrimidine deoxyribonucleotides dephosphorylation: 1, 0
- MetaCyc:pyrimidine ribonucleosides salvage II: 1, 2
- MetaCyc:urea degradation II: 1, 1
- MetaCyc:GDP-L-fucose biosynthesis I (from GDP-D-mannose): 1, 3
- MetaCyc:L-asparagine degradation I: 1, 8
- MetaCyc:guanine and guanosine salvage III: 1, 0
- MetaCyc:4-aminobutanoate degradation IV: 1, 3
- Tyrosine metabolism: 1, 3
- MetaCyc:cyanide degradation: 1, 2
- MetaCyc:D-mannose degradation I: 1, 2
- MetaCyc:mannitol biosynthesis: 1, 2
- MetaCyc:mannitol degradation II: 1, 2
- MetaCyc:glycerol degradation I: 1, 2
- MetaCyc:L-serine biosynthesis II: 1, 2
- MetaCyc:glycine biosynthesis: 1, 2
- Propanoate metabolism: 1, 2

Biomass reaction BiomassRxn (biomass): 5 H2O, water + 10 Adenosine 5-triphosphate + Nicotinamide adenine dinucleotide + 6 Nicotinamide adenine dinucleotide phosphate - reduced + 2.5 O2, oxygen + Glucose + 5 H+, proton + Pigments + Proteins + Lipid + Starch, X+5 glucose units + Secondary metabolites and precursors prod. in chloroplast + Nucleotides lump metabolite => 5 Nicotinamide adenine dinucleotide phosphate + 10 Adenosine 5-diphosphate + 10 Orthophosphate

Biomass reaction PigmentPool (biomass): 0.1305 beta-Carotene + [PR010401] Chlorophyll_a + 0.3212 [PR010401] Chlorophyll_b + 0.0112 Zeaxanthin + 0.0112 Antheraxanthin + 0.1497 Lutein + 0.0596 neoxanthin + 0.0112 Violaxanthin + 0.1 epsilon-Carotene + 0.1 7,8-Dihydro-beta-carotene + 0.1 (3Z)-Phytochromobilin => Pigments